Metabolic pathways - Mucilaginibacter celer (part 5 of 7)
KEGG pathway muh01100
Organism: Mucilaginibacter celer (Prokaryotes > Bacteria > Bacteroidota > Mucilaginibacter)
The steps and any description are KEGG's general ones. This genome's genes are matched to them by orthology.

[Further reactions]
  Ubiquinone + NADH + H+ => Ubiquinol + NAD+. Ubiquinone + NADH + H+ + 4 H+ <=> Ubiquinol + NAD+ + 4 H+ (R11945, EC 7.1.1.2). Catalysed by NADH-quinone oxidoreductase subunit A: HYN43_001050, HYN43_012430; NADH-quinone oxidoreductase subunit B: HYN43_001055; NADH-quinone oxidoreductase subunit C: HYN43_001060, HYN43_012485; NADH-quinone oxidoreductase subunit D: HYN43_001065, HYN43_012495; NADH-quinone oxidoreductase subunit E: nuoE (HYN43_001070); NADH-quinone oxidoreductase subunit F: nuoF (HYN43_001075); NADH-quinone oxidoreductase subunit G: HYN43_001080; NADH-quinone oxidoreductase subunit H: nuoH (HYN43_001085), nuoH (HYN43_017735); NADH-quinone oxidoreductase subunit I: HYN43_001090, HYN43_017730; NADH-quinone oxidoreductase subunit J: HYN43_001095; NADH-quinone oxidoreductase subunit K: nuoK (HYN43_001100); NADH-quinone oxidoreductase subunit L: HYN43_001105, HYN43_017715; NADH-quinone oxidoreductase subunit M: HYN43_001110, HYN43_017710; NADH-quinone oxidoreductase subunit N: nuoN (HYN43_001115), nuoN (HYN43_017700); NADH dehydrogenase (ubiquinone) Fe-S protein 7: HYN43_012425; NAD(P)H-quinone oxidoreductase subunit 4L: nuoK (HYN43_017720).
  D-Ribose 5-phosphate <=> 5-Phospho-alpha-D-ribose 1-diphosphate. ATP + D-Ribose 5-phosphate <=> AMP + 5-Phospho-alpha-D-ribose 1-diphosphate (R01049, EC 2.7.6.1). Catalysed by ribose-phosphate pyrophosphokinase: prs (HYN43_004395), prs (HYN43_019340).
  Thiosulfate <=> Sulfate. Thiosulfate + 5 H2O + 8 Ferricytochrome c <=> 2 Sulfate + 8 Ferrocytochrome c + 10 H+ (R10151). Catalysed by sulfane dehydrogenase subunit SoxC: soxC (HYN43_007160); S-disulfanyl-L-cysteine oxidoreductase SoxD: HYN43_007155.
  2-Oxoadipate <=> Glutaryl-CoA. 2-Oxoadipate + CoA + NAD+ <=> Glutaryl-CoA + CO2 + NADH + H+ (R01933, EC 1.2.1.-). Catalysed by dihydrolipoyl dehydrogenase: lpdA; 2-oxoglutarate dehydrogenase E2 component (dihydrolipoamide succinyltransferase): HYN43_010710, odhB.
  Malonyl-[acyl-carrier protein] + Hexadecanoyl-[acp] <=> 3-Oxostearoyl-[acp]. Hexadecanoyl-[acp] + Malonyl-[acyl-carrier protein] <=> 3-Oxostearoyl-[acp] + Acyl-carrier protein + CO2 (R07762, EC 2.3.1.179, 2.3.1.41). Catalysed by 3-oxoacyl-[acyl-carrier-protein] synthase I: HYN43_023225, HYN43_023255; 3-oxoacyl-[acyl-carrier-protein] synthase II: fabF, HYN43_023280.
  3-Oxostearoyl-[acp] <=> (3R)-3-Hydroxyoctadecanoyl-[acyl-carrier protein]. 3-Oxostearoyl-[acp] + NADPH + H+ <=> (3R)-3-Hydroxyoctadecanoyl-[acyl-carrier protein] + NADP+ (R07763, EC 1.1.1.100). Catalysed by 3-oxoacyl-[acyl-carrier protein] reductase: HYN43_010255, HYN43_020785, HYN43_020885, fabG, HYN43_023435, HYN43_026685, HYN43_026690.
  (3R)-3-Hydroxyoctadecanoyl-[acyl-carrier protein] <=> (2E)-Octadecenoyl-[acp]. (3R)-3-Hydroxyoctadecanoyl-[acyl-carrier protein] <=> (2E)-Octadecenoyl-[acp] + H2O (R07764, EC 2.3.1.-, 4.2.1.-). Catalysed by 3-hydroxyacyl-[acyl-carrier-protein] dehydratase: HYN43_023300.
  (2E)-Octadecenoyl-[acp] <=> Octadecanoyl-[acyl-carrier protein]. (2E)-Octadecenoyl-[acp] + NADH + H+ <=> Octadecanoyl-[acyl-carrier protein] + NAD+ (R07765, EC 1.3.1.9). Catalysed by enoyl-[acyl-carrier protein] reductase I: HYN43_000170.
  Retinol <=> Retinal. Retinol + NAD+ <=> Retinal + NADH + H+ (R02124, EC 1.1.1.1). Catalysed by S-(hydroxymethyl)glutathione dehydrogenase / alcohol dehydrogenase: HYN43_007870; alcohol dehydrogenase, propanol-preferring: adhP (HYN43_007495).
  Links beta-Carotene and Zeaxanthin. beta-Carotene + 4 Reduced ferredoxin + 2 H+ + 2 Oxygen <=> Zeaxanthin + 4 Oxidized ferredoxin + 2 H2O (R09747, EC 1.14.15.24). Catalysed by beta-carotene 3-hydroxylase: HYN43_019580, HYN43_020770.
  Zeaxanthin <=> Adonixanthin. Zeaxanthin + 2 Reduced acceptor + 2 Oxygen <=> Adonixanthin + 2 Acceptor + 3 H2O (R07571, EC 1.14.99.64). Catalysed by beta-carotene/zeaxanthin 4-ketolase: HYN43_029965.
  Adonixanthin <=> Astaxanthin. Adonixanthin + 2 Reduced acceptor + 2 Oxygen <=> Astaxanthin + 2 Acceptor + 3 H2O (R07573, EC 1.14.99.64). Catalysed by beta-carotene/zeaxanthin 4-ketolase: HYN43_029965.
  CoA <=> Acyl-carrier protein. CoA + Apo-[acyl-carrier protein] <=> Adenosine 3',5'-bisphosphate + Acyl-carrier protein (R01625, EC 2.7.8.7, 2.7.8.-). Catalysed by holo-[acyl-carrier protein] synthase: acpS (HYN43_023185); 4'-phosphopantetheinyl transferase: HYN43_011435, HYN43_019915.
  Hexadecanoyl-[acp] <=> Hexadecenoyl-[acyl-carrier protein]. Hexadecanoyl-[acp] + 2 Reduced ferredoxin + Oxygen + 2 H+ <=> Hexadecenoyl-[acyl-carrier protein] + 2 Oxidized ferredoxin + 2 H2O (R08161, EC 1.14.19.2). Catalysed by acyl-[acyl-carrier protein] desaturase: HYN43_019440.
  Acetoacetyl-CoA <=> Acetoacetate. Succinyl-CoA + Acetoacetate <=> Succinate + Acetoacetyl-CoA (R00410, EC 2.8.3.5). Catalysed by 3-oxoacid CoA-transferase subunit A: HYN43_014935; 3-oxoacid CoA-transferase subunit B: HYN43_014940.
  Acetoacetyl-CoA <=> (S)-3-Hydroxybutanoyl-CoA. (S)-3-Hydroxybutanoyl-CoA + NADP+ <=> Acetoacetyl-CoA + NADPH + H+ (R01976, EC 1.1.1.157). Catalysed by 3-hydroxybutyryl-CoA dehydrogenase: HYN43_012855.
  Episterol <=> 5,7,24(28)-Ergostatrienol. Episterol + 2 Ferrocytochrome b5 + Oxygen + 2 H+ <=> 5,7,24(28)-Ergostatrienol + 2 Ferricytochrome b5 + 2 H2O (R07505). Catalysed by Delta7-sterol 5-desaturase: HYN43_020620.
  3-Oxopropanoate <=> beta-Alanine. beta-Alanine + 2-Oxoglutarate <=> 3-Oxopropanoate + L-Glutamate (R00908, EC 2.6.1.19). Catalysed by 4-aminobutyrate aminotransferase / (S)-3-amino-2-methylpropionate transaminase / 5-aminovalerate transaminase: HYN43_003855, HYN43_003875.
  2,5-Dichloro-4-oxohex-2-enedioate <=> 2,5-Dichloro-carboxymethylenebut-2-en-4-olide. 2,5-Dichloro-carboxymethylenebut-2-en-4-olide + H2O <=> 2,5-Dichloro-4-oxohex-2-enedioate (R06835, EC 3.1.1.45). Catalysed by carboxymethylenebutenolidase: HYN43_022960, HYN43_024430.
  L-Glutamate <=> L-Glutamine. L-Glutamine + H2O <=> L-Glutamate + Ammonia (R00256, EC 3.5.1.2, 6.3.5.5). Catalysed by carbamoyl-phosphate synthase large subunit: HYN43_021545; carbamoyl-phosphate synthase small subunit: HYN43_028680; phosphoribosylformylglycinamidine synthase subunit PurQ / glutaminase: purQ.
  2-Oxoglutaramate <=> 2-Oxoglutarate. 2-Oxoglutaramate + H2O <=> 2-Oxoglutarate + Ammonia (R00269, EC 3.5.1.3). Catalysed by omega-amidase: HYN43_012775.
  L-Glutamate <=> D-Glutamate (R00260, EC 5.1.1.3). Catalysed by glutamate racemase: murI (HYN43_017740).
  2-Oxoglutarate <=> L-Glutamate. 2 L-Glutamate + NADP+ <=> L-Glutamine + 2-Oxoglutarate + NADPH + H+ (R00114, EC 1.4.1.13). Catalysed by glutamate synthase (NADPH) large chain: HYN43_013600; glutamate synthase (NADPH) small chain: gltD.
  L-Glutamate <=> (S)-1-Pyrroline-5-carboxylate. (S)-1-Pyrroline-5-carboxylate + NAD+ + 2 H2O <=> L-Glutamate + NADH + H+ (R00707, EC 1.2.1.88). Catalysed by 1-pyrroline-5-carboxylate dehydrogenase: pruA.
  2-Oxoglutarate <=> L-Glutamate. L-Glutamate + NAD+ + H2O <=> 2-Oxoglutarate + Ammonia + NADH + H+ (R00243, EC 1.4.1.3). Catalysed by glutamate dehydrogenase (NAD(P)+): HYN43_013955.
  2-Hydroxy-3-oxopropanoate <=> 2-Dehydro-3-deoxy-D-glucarate. 2-Hydroxy-3-oxopropanoate + Pyruvate <=> 2-Dehydro-3-deoxy-D-glucarate (R03277, EC 4.1.2.20). Catalysed by 2-dehydro-3-deoxyglucarate aldolase: HYN43_018130.
  (4R)-4-Hydroxy-2-oxoglutarate <=> L-erythro-4-Hydroxyglutamate. L-erythro-4-Hydroxyglutamate + 2-Oxoglutarate <=> (4R)-4-Hydroxy-2-oxoglutarate + L-Glutamate (R05052, EC 2.6.1.1). Catalysed by aspartate aminotransferase: HYN43_004685, HYN43_008540, HYN43_026700.
  L-erythro-4-Hydroxyglutamate <=> L-1-Pyrroline-3-hydroxy-5-carboxylate. L-1-Pyrroline-3-hydroxy-5-carboxylate + NAD+ + 2 H2O <=> L-erythro-4-Hydroxyglutamate + NADH + H+ (R04444, EC 1.2.1.88). Catalysed by 1-pyrroline-5-carboxylate dehydrogenase: pruA.
  L-erythro-4-Hydroxyglutamate <=> L-1-Pyrroline-3-hydroxy-5-carboxylate. L-1-Pyrroline-3-hydroxy-5-carboxylate + NADP+ + 2 H2O <=> L-erythro-4-Hydroxyglutamate + NADPH + H+ (R04445, EC 1.2.1.88). Catalysed by 1-pyrroline-5-carboxylate dehydrogenase: pruA.
  L-erythro-4-Hydroxyglutamate <=> L-4-Hydroxyglutamate semialdehyde. L-erythro-4-Hydroxyglutamate + NADH + H+ <=> L-4-Hydroxyglutamate semialdehyde + NAD+ + H2O (R05051, EC 1.2.1.88). Catalysed by 1-pyrroline-5-carboxylate dehydrogenase: pruA.
  Pyridoxine <=> Pyridoxine phosphate. ATP + Pyridoxine <=> ADP + Pyridoxine phosphate (R01909, EC 2.7.1.35). Catalysed by pyridoxine kinase: HYN43_003730.
  Hydroxypyruvate <=> 2-Hydroxy-3-oxopropanoate (R01394, EC 5.3.1.22). Catalysed by hydroxypyruvate isomerase: HYN43_005605, HYN43_013725.
  Glycine <=> L-2-Amino-3-oxobutanoic acid. Acetyl-CoA + Glycine <=> CoA + L-2-Amino-3-oxobutanoic acid (R00371, EC 2.3.1.29). Catalysed by glycine C-acetyltransferase: HYN43_018635, kbl (HYN43_029840).
  Glycine <=> L-Threonine. L-Threonine <=> Glycine + Acetaldehyde (R00751, EC 4.1.2.48). Catalysed by threonine aldolase: HYN43_012380.
  Acetate <=> Acetyl adenylate. ATP + Acetate <=> Diphosphate + Acetyl adenylate (R00316, EC 6.2.1.1). Catalysed by acetyl-CoA synthetase: acs.
  Acetyl adenylate <=> Acetyl-CoA. Acetyl adenylate + CoA <=> AMP + Acetyl-CoA (R00236, EC 6.2.1.1). Catalysed by acetyl-CoA synthetase: acs.
  Acetaldehyde <=> Acetate. Acetaldehyde + NAD+ + H2O <=> Acetate + NADH + H+ (R00710, EC 1.2.1.3). Catalysed by aldehyde dehydrogenase (NAD+): HYN43_003120, HYN43_008665.
  Phosphonoacetate <=> Acetate. Phosphonoacetate + H2O <=> Acetate + Orthophosphate (R00318, EC 3.11.1.2). Catalysed by phosphonoacetate hydrolase: HYN43_024620.
  Methylphosphonate <=> alpha-D-Ribose 1-methylphosphonate 5-triphosphate. ATP + Methylphosphonate <=> alpha-D-Ribose 1-methylphosphonate 5-triphosphate + Adenine (R10185, EC 2.7.8.37). Catalysed by alpha-D-ribose 1-methylphosphonate 5-triphosphate synthase subunit PhnL: HYN43_003770; alpha-D-ribose 1-methylphosphonate 5-triphosphate synthase subunit PhnI: HYN43_003755; alpha-D-ribose 1-methylphosphonate 5-triphosphate synthase subunit PhnH: phnH (HYN43_003750).
  alpha-D-Ribose 1-methylphosphonate 5-triphosphate <=> alpha-D-Ribose 1-methylphosphonate 5-phosphate. alpha-D-Ribose 1-methylphosphonate 5-triphosphate + H2O <=> alpha-D-Ribose 1-methylphosphonate 5-phosphate + Diphosphate (R10186, EC 3.6.1.63). Catalysed by alpha-D-ribose 1-methylphosphonate 5-triphosphate diphosphatase: HYN43_003775, HYN43_003820.
  alpha-D-Ribose 1-methylphosphonate 5-phosphate <=> alpha-D-Ribose 1,2-cyclic phosphate 5-phosphate. alpha-D-Ribose 1-methylphosphonate 5-phosphate + S-Adenosyl-L-methionine + Reduced acceptor <=> alpha-D-Ribose 1,2-cyclic phosphate 5-phosphate + Methane + L-Methionine + 5'-Deoxyadenosine + Acceptor (R10204, EC 4.7.1.1). Catalysed by alpha-D-ribose 1-methylphosphonate 5-phosphate C-P lyase: HYN43_003760.
  alpha-D-Ribose 1,2-cyclic phosphate 5-phosphate <=> D-Ribose 1,5-bisphosphate. alpha-D-Ribose 1,2-cyclic phosphate 5-phosphate + H2O <=> D-Ribose 1,5-bisphosphate (R10205, EC 3.1.4.55). Catalysed by phosphoribosyl 1,2-cyclic phosphate phosphodiesterase: HYN43_016935.
  D-Ribose 1,5-bisphosphate <=> 5-Phospho-alpha-D-ribose 1-diphosphate. D-Ribose 1,5-bisphosphate + ATP <=> 5-Phospho-alpha-D-ribose 1-diphosphate + ADP (R06836, EC 2.7.4.23). Catalysed by ribose 1,5-bisphosphokinase: phnN (HYN43_003725).
  Acetyl phosphate <=> Acetate. Acetyl phosphate + H2O <=> Acetate + Orthophosphate (R00317, EC 3.6.1.7). Catalysed by acylphosphatase: HYN43_020190.
  Pyruvate <=> Acetyl-CoA. Pyruvate + CoA + NAD+ <=> Acetyl-CoA + CO2 + NADH + H+ (R00209, EC 1.2.1.104). Catalysed by pyruvate dehydrogenase E1 component subunit alpha: pdhA (HYN43_026045); pyruvate dehydrogenase E1 component subunit beta: HYN43_026240; dihydrolipoyl dehydrogenase: lpdA; pyruvate dehydrogenase E2 component (dihydrolipoyllysine-residue acetyltransferase): HYN43_026050.
  Pyruvate <=> (R)-Lactate. (R)-Lactate + NAD+ <=> Pyruvate + NADH + H+ (R00704, EC 1.1.1.28). Catalysed by D-lactate dehydrogenase: HYN43_007465.
  Pyruvate <=> L-Cysteine. L-Cysteine + H2O <=> Hydrogen sulfide + Pyruvate + Ammonia (R00782, EC 4.4.1.1). Catalysed by cystathionine gamma-lyase: HYN43_002280.
  L-Cystine <=> Thiocysteine. L-Cystine + H2O <=> Pyruvate + Ammonia + Thiocysteine (R02408, EC 4.4.1.1). Catalysed by cystathionine gamma-lyase: HYN43_002280.
  L-Cysteate <=> 3-Sulfopyruvate. L-Cysteate + 2-Oxoglutarate <=> 3-Sulfopyruvate + L-Glutamate (R02433, EC 2.6.1.1). Catalysed by aspartate aminotransferase: HYN43_004685, HYN43_008540, HYN43_026700.
  D-Alanine <=> D-Alanyl-D-alanine. ATP + 2 D-Alanine <=> ADP + Orthophosphate + D-Alanyl-D-alanine (R01150, EC 6.3.2.4). Catalysed by D-alanine-D-alanine ligase: HYN43_009535.
  Pyruvate <=> Mercaptopyruvate. Mercaptopyruvate + Thioredoxin <=> Hydrogen sulfide + Pyruvate + Thioredoxin disulfide (R03105, EC 2.8.1.2). Catalysed by thiosulfate/3-mercaptopyruvate sulfurtransferase: HYN43_000900.
  Pyruvate <=> Acetate. Pyruvate + Ubiquinone + H2O <=> Acetate + Ubiquinol + CO2 (R03145, EC 1.2.5.1). Catalysed by pyruvate dehydrogenase (quinone): HYN43_002450, HYN43_010120.
  3-Sulfinylpyruvate <=> 3-Sulfino-L-alanine. 3-Sulfino-L-alanine + 2-Oxoglutarate <=> 3-Sulfinylpyruvate + L-Glutamate (R02619, EC 2.6.1.1). Catalysed by aspartate aminotransferase: HYN43_004685, HYN43_008540, HYN43_026700.
  L-Cysteine + [Enzyme]-cysteine <=> [Enzyme]-S-sulfanylcysteine. [Enzyme]-cysteine + L-Cysteine <=> [Enzyme]-S-sulfanylcysteine + L-Alanine (R07460, EC 2.8.1.7). Catalysed by cysteine desulfurase: HYN43_006840, HYN43_012605.
  Mercaptopyruvate <=> L-Cysteine. L-Cysteine + 2-Oxoglutarate <=> Mercaptopyruvate + Glutamate (R00896, EC 2.6.1.1). Catalysed by aspartate aminotransferase: HYN43_004685, HYN43_008540, HYN43_026700.
  Phosphoenolpyruvate <=> Pyruvate. Nucleoside triphosphate + Pyruvate <=> NDP + Phosphoenolpyruvate (R02320, EC 2.7.1.40). Catalysed by pyruvate kinase: pyk.
  Oxaloacetate <=> L-Aspartate. L-Aspartate + H2O + Oxygen <=> Oxaloacetate + Ammonia + Hydrogen peroxide (R00357, EC 1.4.3.16). Catalysed by L-aspartate oxidase: HYN43_024060.
  2-Oxoglutarate <=> Succinyl-CoA. 2-Oxoglutarate + CoA + NAD+ <=> Succinyl-CoA + CO2 + NADH + H+ (R08549, EC 1.2.1.105). Catalysed by 2-oxoglutarate dehydrogenase E1 component: HYN43_020005; dihydrolipoyl dehydrogenase: lpdA; 2-oxoglutarate dehydrogenase E2 component (dihydrolipoamide succinyltransferase): HYN43_010710, odhB.
  D-Glutamate <=> D-Glutamine. D-Glutamine + H2O <=> D-Glutamate + Ammonia (R01579, EC 3.5.1.2). Catalysed by phosphoribosylformylglycinamidine synthase subunit PurQ / glutaminase: purQ.
  2-Hydroxy-6-oxoocta-2,4,7-trienoate <=> 3-Vinylcatechol. 3-Vinylcatechol + Oxygen <=> 2-Hydroxy-6-oxoocta-2,4,7-trienoate (R05404, EC 1.13.11.2). Catalysed by catechol 2,3-dioxygenase: HYN43_017830.
  (S)-3-Hydroxyisobutyrate <=> (S)-Methylmalonate semialdehyde. (S)-3-Hydroxyisobutyrate + NAD+ <=> (S)-Methylmalonate semialdehyde + NADH + H+ (R05066, EC 1.1.1.31). Catalysed by 3-hydroxyisobutyrate dehydrogenase: HYN43_026440.
  (S)-Methylmalonate semialdehyde <=> Methylmalonate. (S)-Methylmalonate semialdehyde + NAD+ + H2O <=> Methylmalonate + NADH + H+ (R03869, EC 1.2.1.3). Catalysed by aldehyde dehydrogenase (NAD+): HYN43_003120, HYN43_008665.
  (S)-Methylmalonate semialdehyde <=> L-3-Aminoisobutanoate. L-3-Aminoisobutanoate + 2-Oxoglutarate <=> (S)-Methylmalonate semialdehyde + L-Glutamate (R04188, EC 2.6.1.22). Catalysed by 4-aminobutyrate aminotransferase / (S)-3-amino-2-methylpropionate transaminase / 5-aminovalerate transaminase: HYN43_003855, HYN43_003875.
  D-Phenylalanine <=> Phenylpyruvate. D-Phenylalanine + H2O + Quinone <=> Phenylpyruvate + Ammonia + Hydroquinone (R01374, EC 1.4.5.1). Catalysed by D-amino-acid dehydrogenase: HYN43_006305.
  Phenylpyruvate <=> 2-Hydroxyphenylacetate. Phenylpyruvate + Oxygen <=> 2-Hydroxyphenylacetate + CO2 (R01372, EC 1.13.11.27). Catalysed by 4-hydroxyphenylpyruvate dioxygenase: hppD.
  2-Phenylacetamide <=> Phenylacetic acid. 2-Phenylacetamide + H2O <=> Phenylacetic acid + Ammonia (R02540, EC 3.5.1.4). Catalysed by amidase: HYN43_017015.
  L-Phenylalanine <=> 2-Phenylacetamide. L-Phenylalanine + Oxygen <=> 2-Phenylacetamide + CO2 (R00698, EC 1.11.1.21). Catalysed by catalase-peroxidase: katG (HYN43_014485).
  L-Phenylalanine <=> L-Tyrosine. Tetrahydrobiopterin + L-Phenylalanine + Oxygen <=> Dihydrobiopterin + L-Tyrosine + H2O (R01795, EC 1.14.16.1). Catalysed by phenylalanine-4-hydroxylase: HYN43_001410.
  Mandelonitrile <=> Prunasin. Prunasin + H2O <=> Mandelonitrile + D-Glucose (R02558, EC 3.2.1.21). Catalysed by beta-glucosidase: HYN43_000640, HYN43_002225, HYN43_004940, HYN43_006820, HYN43_006845, HYN43_007225, HYN43_009625, bglX (HYN43_016875), HYN43_021070, HYN43_022295, HYN43_022300; beta-glucosidase: HYN43_012025.
  Prunasin <=> Amygdalin. Prunasin + D-Glucose <=> Amygdalin + H2O (R02985, EC 3.2.1.21). Catalysed by beta-glucosidase: HYN43_000640, HYN43_002225, HYN43_004940, HYN43_006820, HYN43_006845, HYN43_007225, HYN43_009625, bglX, HYN43_021070, HYN43_022295, HYN43_022300; beta-glucosidase: HYN43_012025.
  Isoquercitrin <=> Rutin. Rutin + H2O <=> Isoquercitrin + beta-L-Rhamnose (R13063, EC 3.2.1.40). Catalysed by alpha-L-rhamnosidase: HYN43_002210, HYN43_003530, HYN43_008950, HYN43_009110, HYN43_015300, HYN43_017035, HYN43_025015.
  Quercetin <=> Isoquercitrin. Isoquercitrin + H2O <=> Quercetin + beta-D-Glucose (R13065, EC 3.2.1.21). Catalysed by beta-glucosidase: HYN43_000640, HYN43_002225, HYN43_004940, HYN43_006820, HYN43_006845, HYN43_007225, HYN43_009625, bglX, HYN43_021070, HYN43_022295, HYN43_022300; beta-glucosidase: HYN43_012025.
  4-Coumaryl alcohol <=> p-Hydroxyphenyl lignin (R04007, EC 1.11.1.21). Catalysed by catalase-peroxidase: katG.
  Coniferyl alcohol <=> Guaiacyl lignin (R02596, EC 1.11.1.21). Catalysed by catalase-peroxidase: katG.
  Sinapyl alcohol <=> Syringyl lignin (R03919, EC 1.11.1.21). Catalysed by catalase-peroxidase: katG.
  Itaconate <=> Itaconyl-CoA. ATP + Itaconate + CoA <=> ADP + Orthophosphate + Itaconyl-CoA (R02404, EC 6.2.1.5). Catalysed by succinyl-CoA synthetase alpha subunit: sucD; succinyl-CoA synthetase beta subunit: HYN43_015675.
  D-Ribulose 5-phosphate <=> D-Ribulose. ATP + D-Ribulose <=> ADP + D-Ribulose 5-phosphate (R01526, EC 2.7.1.16). Catalysed by L-ribulokinase: HYN43_028760.
  GTP <=> Guanosine 3'-diphosphate 5'-triphosphate. ATP + GTP <=> AMP + Guanosine 3'-diphosphate 5'-triphosphate (R00429, EC 2.7.6.5). Catalysed by GTP diphosphokinase / guanosine-3',5'-bis(diphosphate) 3'-diphosphatase: HYN43_017555.
  Guanosine 3'-diphosphate 5'-triphosphate <=> Guanosine 3',5'-bis(diphosphate). Guanosine 3'-diphosphate 5'-triphosphate + H2O <=> Guanosine 3',5'-bis(diphosphate) + Orthophosphate (R03409, EC 3.6.1.11, 3.6.1.40). Catalysed by exopolyphosphatase / guanosine-5'-triphosphate,3'-diphosphate pyrophosphatase: HYN43_009295, HYN43_013870.
  Guanosine 3',5'-bis(diphosphate) <=> GDP. Guanosine 3',5'-bis(diphosphate) + H2O <=> GDP + Diphosphate (R00336, EC 3.1.7.2). Catalysed by GTP diphosphokinase / guanosine-3',5'-bis(diphosphate) 3'-diphosphatase: HYN43_017555.
  GDP <=> GTP. GTP + Pyruvate <=> GDP + Phosphoenolpyruvate (R00430, EC 2.7.1.40). Catalysed by pyruvate kinase: pyk.
  GTP <=> 3',5'-Cyclic GMP. GTP <=> 3',5'-Cyclic GMP + Diphosphate (R00434, EC 4.6.1.1). Catalysed by adenylate cyclase: HYN43_006020, HYN43_010275, HYN43_013645.
  Guanine <=> GMP. GMP + Diphosphate <=> Guanine + 5-Phospho-alpha-D-ribose 1-diphosphate (R01229, EC 2.4.2.8). Catalysed by hypoxanthine phosphoribosyltransferase: hpt (HYN43_023530).
  Xanthine <=> Xanthosine 5'-phosphate. Xanthosine 5'-phosphate + Diphosphate <=> Xanthine + 5-Phospho-alpha-D-ribose 1-diphosphate (R02142, EC 2.4.2.8). Catalysed by hypoxanthine phosphoribosyltransferase: hpt.
  Xanthosine 5'-phosphate <=> Xanthosine. Xanthosine 5'-phosphate + H2O <=> Xanthosine + Orthophosphate (R02719, EC 3.1.3.5). Catalysed by 5'-nucleotidase: HYN43_009920; 5'/3'-nucleotidase: surE.
  Xanthosine <=> Xanthine. Xanthosine + Orthophosphate <=> Xanthine + alpha-D-Ribose 1-phosphate (R02297, EC 2.4.2.1). Catalysed by purine-nucleoside phosphorylase: HYN43_028415; purine/pyrimidine-nucleoside phosphorylase: HYN43_013595.
  dGTP <=> dGMP. dGTP + H2O <=> dGMP + Diphosphate (R01855, EC 3.6.1.-). Catalysed by XTP/dITP diphosphohydrolase: HYN43_026725.
  dGTP <=> Deoxyguanosine. dGTP + H2O <=> Deoxyguanosine + Triphosphate (R01856, EC 3.1.5.1). Catalysed by dGTPase: HYN43_009860.
  Deoxyguanosine <=> dGMP. dGMP + H2O <=> Deoxyguanosine + Orthophosphate (R01968, EC 3.1.3.5). Catalysed by 5'-nucleotidase: HYN43_009920; 5'/3'-nucleotidase: surE.
  Deoxyguanosine <=> Guanine. Deoxyguanosine + Orthophosphate <=> Guanine + 2-Deoxy-D-ribose 1-phosphate (R01969, EC 2.4.2.1). Catalysed by purine-nucleoside phosphorylase: HYN43_028415.
  Dihydrofolate <=> Folate. Dihydrofolate + NAD+ <=> Folate + NADH + H+ (R02235, EC 1.5.1.3). Catalysed by dihydrofolate reductase: HYN43_005010.
  Folate <=> Tetrahydrofolate. Tetrahydrofolate + 2 NAD+ <=> Folate + 2 NADH + 2 H+ (R00937, EC 1.5.1.3). Catalysed by dihydrofolate reductase: HYN43_005010.
  Tetrahydrofolate <=> 10-Formyltetrahydrofolate. 10-Formyltetrahydrofolate + H2O <=> Formate + Tetrahydrofolate (R00944, EC 3.5.1.10). Catalysed by formyltetrahydrofolate deformylase: purU (HYN43_000815).
  Tetrahydrofolate <=> Folinic acid. Folinic acid + L-Glutamate <=> Tetrahydrofolate + N-Formyl-L-glutamate (R03189, EC 2.1.2.5). Catalysed by glutamate formiminotransferase / formiminotetrahydrofolate cyclodeaminase: ftcD.
  5,10-Methenyltetrahydrofolate <=> 5-Formiminotetrahydrofolate. 5-Formiminotetrahydrofolate + H+ <=> 5,10-Methenyltetrahydrofolate + Ammonia (R02302, EC 4.3.1.4). Catalysed by glutamate formiminotransferase / formiminotetrahydrofolate cyclodeaminase: ftcD.
  Tetrahydrofolate <=> 10-Formyltetrahydrofolate. L-Methionyl-tRNA + 10-Formyltetrahydrofolate <=> Tetrahydrofolate + N-Formylmethionyl-tRNA (R03940, EC 2.1.2.9). Catalysed by methionyl-tRNA formyltransferase: HYN43_012920, HYN43_017490.
  Tetrahydrofolate <=> 5,10-Methenyltetrahydrofolate. 5'-Phosphoribosylglycinamide + 5,10-Methenyltetrahydrofolate + H2O <=> 5'-Phosphoribosyl-N-formylglycinamide + Tetrahydrofolate (R04326, EC 2.1.2.2). Catalysed by phosphoribosylglycinamide formyltransferase 1: purN.
  Folate <=> Tetrahydrofolate. Tetrahydrofolate + 2 NADP+ <=> Folate + 2 NADPH + 2 H+ (R00940, EC 1.5.1.3). Catalysed by dihydrofolate reductase: HYN43_005010.
  Dihydrofolate <=> Folate. Dihydrofolate + NADP+ <=> Folate + NADPH + H+ (R02236, EC 1.5.1.3). Catalysed by dihydrofolate reductase: HYN43_005010.
  L-Methionine <=> Methanethiol. O-Acetyl-L-homoserine + Methanethiol <=> L-Methionine + Acetate (R00651, EC 2.5.1.49). Catalysed by O-acetylhomoserine (thiol)-lyase: HYN43_009505, HYN43_023635.
  Thiosulfate <=> Sulfite. Thiosulfate + Cyanide ion <=> Sulfite + Thiocyanate (R01931, EC 2.8.1.1). Catalysed by thiosulfate/3-mercaptopyruvate sulfurtransferase: HYN43_000900.
  AMP <=> Adenine. AMP + H2O <=> Adenine + D-Ribose 5-phosphate (R00182, EC 3.2.2.4). Catalysed by AMP nucleosidase: HYN43_005400.
  Adenosine <=> Adenine. Adenosine + Orthophosphate <=> Adenine + alpha-D-Ribose 1-phosphate (R01561, EC 2.4.2.1). Catalysed by purine-nucleoside phosphorylase: HYN43_028415; purine/pyrimidine-nucleoside phosphorylase: HYN43_013595.
  AMP <=> Adenine. AMP + Diphosphate <=> Adenine + 5-Phospho-alpha-D-ribose 1-diphosphate (R00190, EC 2.4.2.7). Catalysed by adenine phosphoribosyltransferase: HYN43_018360.
  ATP <=> 3',5'-Cyclic AMP. ATP <=> 3',5'-Cyclic AMP + Diphosphate (R00089, EC 4.6.1.1). Catalysed by adenylate cyclase: HYN43_006020, HYN43_010275, HYN43_013645.
  3',5'-Cyclic AMP <=> AMP. 3',5'-Cyclic AMP + H2O <=> AMP (R00191, EC 3.1.4.53). Catalysed by 3',5'-cyclic-AMP phosphodiesterase: HYN43_013215, HYN43_015230, HYN43_027960.
  dATP <=> dADP. dATP + Pyruvate <=> dADP + Phosphoenolpyruvate (R01138, EC 2.7.1.40). Catalysed by pyruvate kinase: pyk.
  dADP <=> dAMP. ATP + dAMP <=> ADP + dADP (R01547, EC 2.7.4.3). Catalysed by adenylate kinase: HYN43_018995.
  dAMP <=> Deoxyadenosine. dAMP + H2O <=> Deoxyadenosine + Orthophosphate (R02088, EC 3.1.3.5). Catalysed by 5'-nucleotidase: HYN43_009920; 5'/3'-nucleotidase: surE.
  Deoxyadenosine <=> Adenine. Deoxyadenosine + Orthophosphate <=> Adenine + 2-Deoxy-D-ribose 1-phosphate (R02557, EC 2.4.2.1). Catalysed by purine-nucleoside phosphorylase: HYN43_028415.
  dAMP <=> Deoxyadenosine. ATP + Deoxyadenosine <=> ADP + dAMP (R02089, EC 2.7.1.76). Catalysed by deoxyadenosine/deoxycytidine kinase: HYN43_005225.
  L-Methionine <=> L-Methionine S-oxide. L-Methionine + Thioredoxin disulfide + H2O <=> L-Methionine S-oxide + Thioredoxin (R02025, EC 1.8.4.14). Catalysed by L-methionine (R)-S-oxide reductase: HYN43_009420.
  Cob(I)yrinate a,c diamide <=> Adenosyl cobyrinate a,c diamide. Cob(I)yrinate a,c diamide + ATP <=> Adenosyl cobyrinate a,c diamide + Triphosphate (R05220, EC 2.5.1.17). Catalysed by cob(I)alamin adenosyltransferase: HYN43_005265.
  1-(5'-Phosphoribosyl)-5-amino-4-imidazolecarboxamide <=> 5-Amino-4-imidazolecarboxyamide. 1-(5'-Phosphoribosyl)-5-amino-4-imidazolecarboxamide + Diphosphate <=> 5-Amino-4-imidazolecarboxyamide + 5-Phospho-alpha-D-ribose 1-diphosphate (R04378, EC 2.4.2.7). Catalysed by adenine phosphoribosyltransferase: HYN43_018360.
  Hypoxanthine <=> Deoxyinosine. Deoxyinosine + Orthophosphate <=> Hypoxanthine + 2-Deoxy-D-ribose 1-phosphate (R02748, EC 2.4.2.1). Catalysed by purine-nucleoside phosphorylase: HYN43_028415.
  IMP <=> Hypoxanthine. IMP + Diphosphate <=> Hypoxanthine + 5-Phospho-alpha-D-ribose 1-diphosphate (R01132, EC 2.4.2.8). Catalysed by hypoxanthine phosphoribosyltransferase: hpt.
  Dimethylallyl diphosphate <=> tRNA containing 6-isopentenyladenosine. Dimethylallyl diphosphate + tRNA adenine <=> Diphosphate + tRNA containing 6-isopentenyladenosine (R01122, EC 2.5.1.75). Catalysed by tRNA dimethylallyltransferase: miaA (HYN43_018080).
  3-Methyl-2-oxobutanoic acid <=> L-Valine. L-Valine + H2O + NAD+ <=> 3-Methyl-2-oxobutanoic acid + Ammonia + NADH + H+ (R01434, EC 1.4.1.9). Catalysed by leucine dehydrogenase: HYN43_017320.
  3-Methyl-2-oxobutanoic acid <=> [Dihydrolipoyllysine-residue (2-methylpropanoyl)transferase] S-(2-methylpropanoyl)dihydrolipoyllysine. 3-Methyl-2-oxobutanoic acid + Enzyme N6-(lipoyl)lysine <=> [Dihydrolipoyllysine-residue (2-methylpropanoyl)transferase] S-(2-methylpropanoyl)dihydrolipoyllysine + CO2 (R01701, EC 1.2.4.4). Catalysed by 2-oxoisovalerate dehydrogenase E1 component: HYN43_026280.
  2-Oxobutanoate <=> 2-(alpha-Hydroxypropyl)thiamine diphosphate. 2-Oxobutanoate + Thiamin diphosphate <=> 2-(alpha-Hydroxypropyl)thiamine diphosphate + CO2 (R10996, EC 1.2.4.4). Catalysed by 2-oxoisovalerate dehydrogenase E1 component: HYN43_026280.
  2-(alpha-Hydroxypropyl)thiamine diphosphate <=> Enzyme N6-(S-propyldihydrolipoyl)lysine. 2-(alpha-Hydroxypropyl)thiamine diphosphate + Enzyme N6-(lipoyl)lysine <=> Enzyme N6-(S-propyldihydrolipoyl)lysine + Thiamin diphosphate (R10997, EC 1.2.4.4). Catalysed by 2-oxoisovalerate dehydrogenase E1 component: HYN43_026280.
  (S)-3-Methyl-2-oxopentanoic acid <=> L-Isoleucine. L-Isoleucine + NAD+ + H2O <=> (S)-3-Methyl-2-oxopentanoic acid + Ammonia + NADH + H+ (R02196, EC 1.4.1.9). Catalysed by leucine dehydrogenase: HYN43_017320.
  (S)-3-Methyl-2-oxopentanoic acid <=> [Dihydrolipoyllysine-residue (2-methylpropanoyl)transferase] S-(2-methylbutanoyl)dihydrolipoyllysine. (S)-3-Methyl-2-oxopentanoic acid + Enzyme N6-(lipoyl)lysine <=> [Dihydrolipoyllysine-residue (2-methylpropanoyl)transferase] S-(2-methylbutanoyl)dihydrolipoyllysine + CO2 (R04225, EC 1.2.4.4). Catalysed by 2-oxoisovalerate dehydrogenase E1 component: HYN43_026280.
  alpha-D-Glucose <=> D-Fructose (R00878, EC 5.3.1.5). Catalysed by xylose isomerase: xylA (HYN43_009140).
  D-Fructose <=> D-Fructose 6-phosphate. ATP + D-Fructose <=> ADP + D-Fructose 6-phosphate (R00760, EC 2.7.1.4). Catalysed by fructokinase: HYN43_008290, HYN43_027475.
  D-Fructose 1-phosphate <=> Glycerone phosphate. D-Fructose 1-phosphate <=> Glycerone phosphate + D-Glyceraldehyde (R02568, EC 4.1.2.13). Catalysed by fructose-bisphosphate aldolase, class I: HYN43_006165, HYN43_008780; fructose-bisphosphate aldolase, class II: HYN43_010875.
  alpha-D-Glucose <=> beta-D-Glucose (R01602, EC 5.1.3.3). Catalysed by aldose 1-epimerase: HYN43_000750, HYN43_004845, HYN43_028785.
  beta-D-Glucose <=> beta-D-Glucose 6-phosphate. ATP + beta-D-Glucose <=> ADP + beta-D-Glucose 6-phosphate (R01600, EC 2.7.1.2). Catalysed by glucokinase: HYN43_010190, HYN43_011740, HYN43_025665.
  beta-D-Glucose <=> beta-D-Glucose 6-phosphate. Polyphosphate + beta-D-Glucose <=> Polyphosphate + beta-D-Glucose 6-phosphate (R02187, EC 2.7.1.63). Catalysed by polyphosphate glucokinase: HYN43_025020.
  alpha-D-Glucose <=> Dextrin. Dextrin + H2O <=> D-Glucose + Dextrin (R01791, EC 3.2.1.10). Catalysed by oligo-1,6-glucosidase: HYN43_022700.
  CMP <=> Cytidine. CMP + H2O <=> Cytidine + Orthophosphate (R00511, EC 3.1.3.5). Catalysed by 5'-nucleotidase: HYN43_009920; 5'/3'-nucleotidase: surE.
  Cytidine <=> Uridine. Cytidine + H2O <=> Uridine + Ammonia (R01878, EC 3.5.4.5). Catalysed by cytidine deaminase: HYN43_019790.
  Cytidine <=> Cytosine. Cytidine + Orthophosphate <=> Cytosine + alpha-D-Ribose 1-phosphate (R02296, EC 2.4.2.2). Catalysed by purine/pyrimidine-nucleoside phosphorylase: HYN43_013595.
  CMP <=> Cytidine. ATP + Cytidine <=> ADP + CMP (R00513, EC 2.7.1.48). Catalysed by uridine kinase: HYN43_014950.
  CMP <=> Cytidine. UTP + Cytidine <=> UDP + CMP (R00516). Catalysed by uridine kinase: HYN43_014950.
  CMP <=> Cytidine. GTP + Cytidine <=> GDP + CMP (R00517, EC 2.7.1.48). Catalysed by uridine kinase: HYN43_014950.
  CMP <=> Cytidine. dATP + Cytidine <=> dADP + CMP (R01548). Catalysed by uridine kinase: HYN43_014950.
  CMP <=> Cytidine. dGTP + Cytidine <=> dGDP + CMP (R02091). Catalysed by uridine kinase: HYN43_014950.
  CMP <=> Cytidine. dCTP + Cytidine <=> dCDP + CMP (R02371). Catalysed by uridine kinase: HYN43_014950.
  CMP <=> Cytidine. dUTP + Cytidine <=> dUDP + CMP (R02372). Catalysed by uridine kinase: HYN43_014950.
  CDP <=> CMP. ATP + CMP <=> ADP + CDP (R00512, EC 2.7.4.25). Catalysed by CMP/dCMP kinase: HYN43_017645.
  dCTP <=> dUTP. dCTP + H2O <=> dUTP + Ammonia (R02325, EC 3.5.4.13). Catalysed by dCTP deaminase: HYN43_019920.
  dUMP <=> dCMP. dCMP + H2O <=> dUMP + Ammonia (R01663, EC 3.5.4.12). Catalysed by dCMP deaminase: HYN43_017650.
  Cadaverine <=> 5-Aminopentanal. Cadaverine + H2O + Oxygen <=> 5-Aminopentanal + Ammonia + Hydrogen peroxide (R06740, EC 1.4.3.21). Catalysed by primary-amine oxidase: HYN43_010485.
  L-Serine <=> Dehydroalanine. L-Serine <=> Dehydroalanine + H2O (R00590, EC 4.3.1.17). Catalysed by L-serine dehydratase: HYN43_019895.
  L-Serine <=> L-Cysteine. L-Serine + Hydrogen sulfide <=> L-Cysteine + H2O (R00891, EC 4.2.1.22). Catalysed by cystathionine beta-synthase: HYN43_005410.
  L-Serine <=> 5,10-Methylenetetrahydromethanopterin. L-Serine + 5,6,7,8-Tetrahydromethanopterin <=> 5,10-Methylenetetrahydromethanopterin + Glycine + H2O (R09099, EC 2.1.2.1). Catalysed by glycine hydroxymethyltransferase: HYN43_020220.
  Chitin <=> N-Acetyl-D-glucosamine. Chitin + H2O <=> N-Acetyl-D-glucosamine + Chitin (R01206, EC 3.2.1.14). Catalysed by chitinase: HYN43_010550, HYN43_021135, HYN43_021140; basic endochitinase B: HYN43_005260.
  Chitin <=> Chitobiose. Chitin + H2O <=> Chitobiose + Chitin (R02334, EC 3.2.1.14). Catalysed by chitinase: HYN43_010550, HYN43_021135, HYN43_021140; basic endochitinase B: HYN43_005260.
  Chitobiose <=> N-Acetyl-D-glucosamine. Chitobiose + H2O <=> 2 N-Acetyl-D-glucosamine (R00022, EC 3.2.1.52). Catalysed by beta-N-acetylhexosaminidase: HYN43_020515; hexosaminidase: HYN43_002150, HYN43_002220, HYN43_006660, HYN43_006855, HYN43_012680, HYN43_024920, HYN43_027070.
